One carbon pool by folate in Actinomyces oris
Subsystem of 544580.0 (lanl/friendlyNets), a genome-scale metabolic model of Actinomyces oris. It holds 8 reactions and 6 genes.
The model file names no subsystems; reactions are grouped by the subsystem or pathway that their identifiers have in BiGG, VMH, KEGG or MetaCyc, so a group may be only a fragment of its pathway.

1. 5-methyltetrahydrofolate:NADP+ oxidoreductase (rxn00910_c0), EC 1.5.1.20
   5-Methyltetrahydrofolate + NADP <=> 5-10-Methylenetetrahydrofolate + NADPH + H+  (cytosol)
   Genes: WP_060957728.1

2. 5,10-methylenetetrahydrofolate:NADP+ oxidoreductase (rxn00907_c0), EC 1.5.1.5
   NADP + 5-10-Methylenetetrahydrofolate <=> 5-10-Methenyltetrahydrofolate + NADPH  (cytosol)
   Genes: WP_060956566.1

3. 5,10-Methenyltetrahydrofolate 5-hydrolase(decyclizing) (rxn01211_c0), EC 3.5.4.9
   H2O + 5-10-Methenyltetrahydrofolate <=> H+ + 10-Formyltetrahydrofolate  (cytosol)
   Genes: WP_060956566.1

4. S-Aminomethyldihydrolipoylprotein:(6S)-tetrahydrofolate aminomethyltransferase (ammonia-forming) (rxn01652_c0), EC 2.1.2.10
   H2O + 5-10-Methenyltetrahydrofolate <=> H+ + 5-Formyltetrahydrofolate  (cytosol)
   Genes: WP_060956567.1

5. 5-Formyltetrahydrofolate cyclo-ligase (ADP-forming) (rxn01653_c0), EC 6.3.3.2
   5-Formyltetrahydrofolate + ATP => ADP + Phosphate + 5-10-Methenyltetrahydrofolate  (cytosol)
   Genes: WP_060957238.1

6. Formate:tetrahydrofolate ligase (ADP-forming) (rxn00690_c0), EC 6.3.4.3
   ATP + Formate + Tetrahydrofolate => ADP + Phosphate + 10-Formyltetrahydrofolate  (cytosol)
   Genes: WP_060956460.1

7. 5,6,7,8-Tetrahydrofolate:NADP+ oxidoreductase (rxn00686_c0), EC 1.5.1.3
   NADP + Tetrahydrofolate <=> NADPH + H+ + Dihydrofolate  (cytosol)
   Genes: WP_060956519.1

8. Dihydrofolate:NADP+ oxidoreductase (rxn01602_c0), EC 1.5.1.3
   Dihydrofolate + NADP <=> Folate + NADPH + H+  (cytosol)
   Genes: WP_060956519.1